Model Exported from COBRA Toolbox (emilpaulitz/PCM): MetaCyc:reactive oxygen species degradation
Organism: an organism or community that the file does not name
4 reactions and 2 genes.

- 2 Hydrogen peroxide + 0.448197 prot_standard -> 2 H2O, water + O2, oxygen in the chloroplast. hydrogen-peroxide:hydrogen-peroxide oxidoreductase (EC 1.11.1.21, 1.11.1.6), no gene assigned. Imported from aragem model, gpr from Uniprot
- O2, oxygen + Hydrogen peroxide + 5.08222e-05 prot_G00448 -> 2 H+, proton + 2 Superoxide in the chloroplast. superoxide:superoxide oxidoreductase (reversible) (EC 1.15.1.1), encoded by ATAre_1_2G26870.
- 2 H+, proton + 2 Superoxide + 5.08222e-05 prot_G00448 -> O2, oxygen + Hydrogen peroxide in the chloroplast. superoxide:superoxide oxidoreductase (EC 1.15.1.1), encoded by ATAre_1_2G26870.
- Hydrogen peroxide + 2 Glutathione + 0.0106857 prot_Q9SZ54 -> 2 H2O, water + Glutathione disulfide in the chloroplast. glutathione:hydrogen-peroxide oxidoreductase (EC 1.11.1.9), encoded by At4g31870. Imported from aragem model, gpr from Uniprot

Genes: At4g31870, ATAre_1_2G26870